Propanoate metabolism - Helicobacter pylori oki422
KEGG pathway hpyf00640
Organism: Helicobacter pylori oki422 (Prokaryotes > Bacteria > Campylobacterota > Helicobacter)
The steps and any description are KEGG's general ones. This genome's genes are matched to them by orthology.
Class: Metabolism > Carbohydrate metabolism

Reactions
(Z)-But-2-ene-1,2,3-tricarboxylate <=> (2S,3R)-3-Hydroxybutane-1,2,3-tricarboxylate. (2S,3R)-3-Hydroxybutane-1,2,3-tricarboxylate <=> (Z)-But-2-ene-1,2,3-tricarboxylate + H2O (R04425, EC 4.2.1.99). Catalysed by aconitate hydratase 2 / 2-methylisocitrate dehydratase: HPOKI422_03120.
Propanoyl-CoA <=> Propionyladenylate. Propionyladenylate + CoA <=> AMP + Propanoyl-CoA (R00926, EC 6.2.1.1). Catalysed by acetyl-CoA synthetase: HPOKI422_02305.
Propionyladenylate <=> Propanoate. ATP + Propanoate <=> Diphosphate + Propionyladenylate (R01354, EC 6.2.1.1). Catalysed by acetyl-CoA synthetase: HPOKI422_02305.
Propanoyl-CoA => 2-Oxobutanoate. 2 Oxidized ferredoxin + 2-Oxobutanoate + CoA <=> 2 Reduced ferredoxin + Propanoyl-CoA + CO2 + 2 H+ (R01199, EC 1.2.7.1). Catalysed by pyruvate ferredoxin oxidoreductase gamma subunit: porC (HPOKI422_05850).
Acetyl-CoA => Malonyl-CoA. ATP + Acetyl-CoA + HCO3- <=> ADP + Orthophosphate + Malonyl-CoA (R00742, EC 6.4.1.2). Catalysed by acetyl-CoA carboxylase carboxyl transferase subunit alpha: HPOKI422_04230; acetyl-CoA carboxylase carboxyl transferase subunit beta: HPOKI422_05005; acetyl-CoA carboxylase biotin carboxyl carrier protein: HPOKI422_05705.

Compounds on the reference map, across all species
Acetyl-CoA; Succinate; Thiamin diphosphate; Malonyl-CoA; Succinyl-CoA; beta-Alanine; Propanoyl-CoA; 2-Oxobutanoate; Glycerone phosphate; Propanoate; (S)-Lactate; 3-Oxopropanoate; (S)-Lactaldehyde; Propanal; Acrylic acid; Methylglyoxal; Propane-1,2-diol; (S)-Methylmalonyl-CoA; Propynoate; Lactoyl-CoA; Propenoyl-CoA; 3-Hydroxypropanoate; (R)-Methylmalonyl-CoA; Methylmalonate; 2-Methylcitrate; beta-Alanyl-CoA; Propanoyl phosphate; (Z)-But-2-ene-1,2,3-tricarboxylate; (2S,3R)-3-Hydroxybutane-1,2,3-tricarboxylate; Hydroxyacetone; 3-Hydroxypropionyl-CoA; Propane-1-ol; Propionyladenylate; 2-Hydroxybutanoic acid; 3-Oxopropionyl-CoA; (S)-Methylmalonate semialdehyde; Enzyme N6-(lipoyl)lysine; Enzyme N6-(dihydrolipoyl)lysine; 2-(alpha-Hydroxypropyl)thiamine diphosphate; Enzyme N6-(S-propyldihydrolipoyl)lysine; 2-Methyl-trans-aconitate

Related pathways
Glycolysis / Gluconeogenesis; Citrate cycle (TCA cycle); Glycine, serine and threonine metabolism; Cysteine and methionine metabolism; Valine, leucine and isoleucine degradation; beta-Alanine metabolism; Pyruvate metabolism; Pantothenate and CoA biosynthesis
